One subsystem of Gut microbiome atlas model msp_0738, a genome-scale metabolic model of Prevotella sp. UBA2874 (metagenomic species pangenome msp_0738): 19 reactions.
The model file names no subsystems; reactions are grouped by the subsystem or pathway that their identifiers have in BiGG, VMH, KEGG or MetaCyc, so a group may be only a fragment of its pathway.

- L-Serine + indol → H2O + L-Tryptophan in the cytosol. L-Serine hydro-lyase (adding indoleglycerol-phosphate) (EC 4.2.1.20), no gene assigned.
- H+ + Pretyrosine → H2O + CO2 + L-Phenylalanine in the cytosol. L-Arogenate hydro-lyase (decarboxylating) (EC 4.2.1.51, 4.2.1.91), no gene assigned.
- NADP + Pretyrosine → NADPH + CO2 + L-Tyrosine in the cytosol. L-arogenate:NAD+ oxidoreductase (EC 1.3.1.43, 1.3.1.78, 1.3.1.79), no gene assigned.
- H2O + Phosphoenolpyruvate + D-Erythrose4-phosphate → Phosphate + H+ + DAHP in the cytosol. Phosphoenolpyruvate:D-erythrose-4-phosphate (EC 2.5.1.54, 4.1.2.15), no gene assigned.
- DAHP → Phosphate + H+ + 5-Dehydroquinate in the cytosol. 2-Dehydro-3-deoxy-D-arabino-heptonate 7-phosphate phosphate-lyase (EC 4.2.3.4, 4.6.1.3), no gene assigned.
- 5-Dehydroquinate → H2O + 3-Dehydroshikimate in the cytosol. 3-Dehydroquinate hydro-lyase (EC 4.2.1.10), no gene assigned.
- NADP + Shikimate ⇌ NADPH + H+ + 3-Dehydroshikimate in the cytosol. Shikimate:NADP+ 5-oxidoreductase (EC 1.1.1.25, 1.1.1.282), no gene assigned.
- Glyceraldehyde3-phosphate + indol → Indoleglycerol phosphate in the cytosol. (1S,2R)-1-C-(indol-3-yl)glycerol 3-phosphate (EC 4.1.2.8, 4.2.1.20), no gene assigned.
- ATP + Shikimate → ADP + 3-phosphoshikimate in the cytosol. ATP:shikimate 3-phosphotransferase (EC 2.7.1.71), no gene assigned.
- Phosphoenolpyruvate + 3-phosphoshikimate ⇌ Phosphate + H+ + 5-O--1-Carboxyvinyl-3-phosphoshikimate in the cytosol. Phosphoenolpyruvate:3-phosphoshikimate (EC 2.5.1.19), no gene assigned.
- 5-O--1-Carboxyvinyl-3-phosphoshikimate → Phosphate + H+ + Chorismate in the cytosol. 5-O-(1-Carboxyvinyl)-3-phosphoshikimate phosphate-lyase (EC 4.2.3.5), no gene assigned.
- NH3 + Chorismate → H2O + Pyruvate + H+ + Anthranilate in the cytosol. Chorismate pyruvate-lyase (amino-accepting) (EC 4.1.3.27), no gene assigned.
- Anthranilate + PRPP → PPi + N-5-phosphoribosyl-anthranilate in the cytosol. N-(5-Phospho-D-ribosyl)anthranilate:pyrophosphate (EC 2.4.2.18), no gene assigned.
- N-5-phosphoribosyl-anthranilate ⇌ 1-(2-carboxyphenylamino)-1-deoxyribulose 5-phosphate in the cytosol. N-(5-Phospho-beta-D-ribosyl)anthranilate ketol-isomerase (EC 5.3.1.24), no gene assigned.
- H+ + 1-(2-carboxyphenylamino)-1-deoxyribulose 5-phosphate → H2O + CO2 + Indoleglycerol phosphate in the cytosol. 1-(2-Carboxyphenylamino)-1-deoxy-D-ribulose-5-phosphate (EC 4.1.1.48), no gene assigned.
- L-Glutamine + Chorismate → Pyruvate + L-Glutamate + H+ + Anthranilate in the cytosol. Chorismate pyruvate-lyase (amino-accepting) (EC 4.1.3.27), no gene assigned.
- Chorismate → Prephenate in the cytosol. Chorismate pyruvatemutase (EC 5.4.99.5), no gene assigned.
- H+ + Prephenate → H2O + CO2 + Phenylpyruvate in the cytosol. Prephenate hydro-lyase (decarboxylating) (EC 4.2.1.51, 4.2.1.91), no gene assigned.
- NAD + Prephenate → NADH + CO2 + p-hydroxyphenylpyruvate in the cytosol. Prephenate:NAD+ oxidoreductase(decarboxylating) (EC 1.3.1.12, 1.3.1.43, 1.3.1.52), no gene assigned.

Subsystem: Phenylalanine, tyrosine and tryptophan biosynthesis